# Cardiolipin Biosynthesis CL(14:0/25:0/25:0/25:0) (SMP0221555)

Organism: Homo sapiens
Category: Metabolic

## Summary
Cardiolipin (CL) is an important component of the inner mitochondrial membrane where it constitutes about 20% of the total lipid composition. It is essential for the optimal function of numerous enzymes that are involved in mitochondrial energy metabolism (Wikipedia). Cardiolipin biosynthesis occurs mainly in the mitochondria, but there also exists an alternative synthesis route for CDP-diacylglycerol that takes place in the endoplasmic reticulum. This second route may supplement this pathway. All membrane-localized enzymes are coloured dark green in the image. First, dihydroxyacetone phosphate (or glycerone phosphate) from glycolysis is used by the cytosolic enzyme glycerol-3-phosphate dehydrogenase [NAD(+)] to synthesize sn-glycerol 3-phosphate. Second, the mitochondrial outer membrane enzyme glycerol-3-phosphate acyltransferase esterifies an acyl-group to the sn-1 position of sn-glycerol 3-phosphate to form 1-acyl-sn-glycerol 3-phosphate (lysophosphatidic acid or LPA). Third, the enzyme 1-acyl-sn-glycerol-3-phosphate acyltransferase converts LPA into phosphatidic acid (PA or 1,2-diacyl-sn-glycerol 3-phosphate) by esterifying an acyl-group to the sn-2 position of the glycerol backbone. PA is then transferred to the inner mitochondrial membrane to continue cardiolipin synthesis. Fourth, magnesium-dependent phosphatidate cytidylyltransferase catalyzes the conversion of PA into CDP-diacylglycerol. Fifth, CDP-diacylglycerol--glycerol-3-phosphate 3-phosphatidyltransferase synthesizes phosphatidylglycerophosphate (PGP). Sixth, phosphatidylglycerophosphatase and protein-tyrosine phosphatase dephosphorylates PGP to form phosphatidylglycerol (PG). Last, cardiolipin synthase catalyzes the synthesis of cardiolipin by transferring a phosphatidyl group from a second CDP-diacylglycerol to PG. It requires a divalent metal cation cofactor.

## Reactions among these elements
1. Dihydroxyacetone phosphate + NADH => Glycerol 3-phosphate + NAD; enzyme: Glycerol-3-phosphate dehydrogenase [NAD(+)], cytoplasmic (GPD1)
2. CDP-DG(14:0/18:1(9Z)) + Glycerol 3-phosphate => PGP(14:0/18:1(9Z)) + Cytidine monophosphate; enzyme: CDP-diacylglycerol--glycerol-3-phosphate 3-phosphatidyltransferase, mitochondrial
3. Tetradecanoyl-CoA  + Glycerol 3-phosphate => Coenzyme A + LysoPA(14:0/0:0); enzyme: Glycerol-3-phosphate acyltransferase (GPAM), glycerol-3-phosphate acyltransferase
4. LysoPA(14:0/0:0) + Oleoyl-CoA => Coenzyme A + PA(14:0/18:1(9Z)); enzyme: 1-Acyl-sn-glycerol-3-phosphate acyltransferase epsilon

## Proteins
Glycerol-3-phosphate dehydrogenase [NAD(+)], cytoplasmic (GPD1, P21695); 1-Acyl-sn-glycerol-3-phosphate acyltransferase epsilon (AGPAT5, Q9NUQ2); Phosphatidate cytidylyltransferase 2 (CDS2, O95674); CDP-diacylglycerol--glycerol-3-phosphate 3-phosphatidyltransferase, mitochondrial (PGS1, Q32NB8); Phosphatidylglycerophosphatase and protein-tyrosine phosphatase 1 (PTPMT1, Q8WUK0); Cardiolipin synthase (CRLS1, Q9UJA2); Glycerol-3-phosphate acyltransferase

## Genes in the diagram
GPAM

## Metabolites
CDP-DG(14:0/18:1(9Z)); Coenzyme A; Cytidine monophosphate; Cytidine triphosphate; Dihydroxyacetone phosphate; Glycerol 3-phosphate; Hydrogen Ion; LysoPA(14:0/0:0); NAD; NADH; Oleoyl-CoA; PA(14:0/18:1(9Z)); PG(16:0/16:0); PGP(14:0/18:1(9Z)); Phosphate; Pyrophosphate; Tetradecanoyl-CoA ; Water

## References
PMID 16678169, PMID 21173190, PMID 22409430, PMID 18238778, PMID 16460752, PMID 24549054, PMID 7772607, PMID 14702039, PMID 17974005